A KEGG organism pathway
Organism: Paraburkholderia bonniea (Prokaryotes > Bacteria > Betaproteobacteria > Paraburkholderia)
Derived from the reference map by orthology, which does not show that the pathway is active here.

Reactions:
* 2-Hydroxymuconate <=> gamma-Oxalocrotonate (R03966, EC 5.3.2.6). Catalysed by 4-oxalocrotonate tautomerase: QS306_04155, QS306_15835.
* 2-Hydroxy-5-methyl-cis,cis-muconate <=> 2-Oxo-5-methyl-cis-muconate (R05389, EC 5.3.2.6). Catalysed by 4-oxalocrotonate tautomerase: QS306_04155, QS306_15835.
* trans-3-Hydroxycinnamate => trans-2,3-Dihydroxycinnamate. trans-3-Hydroxycinnamate + Oxygen + NADH + H+ <=> trans-2,3-Dihydroxycinnamate + H2O + NAD+ (R06787, EC 1.14.13.127). Catalysed by 3-(3-hydroxy-phenyl)propionate hydroxylase: QS306_15205.
* 2-Oxo-2,3-dihydrofuran-5-acetate => 3-Oxoadipate. 2-Oxo-2,3-dihydrofuran-5-acetate + H2O <=> 3-Oxoadipate (R02991, EC 3.1.1.24). Catalysed by 3-oxoadipate enol-lactonase / 4-carboxymuconolactone decarboxylase: pcaD (QS306_14130).
* 2'-Aminobiphenyl-2,3-diol => 2-Hydroxy-6-oxo-(2'-aminophenyl)-hexa-2,4-dienoate. 2'-Aminobiphenyl-2,3-diol + Oxygen <=> 2-Hydroxy-6-oxo-(2'-aminophenyl)-hexa-2,4-dienoate (R05415, EC 1.13.11.-). Catalysed by 2'-aminobiphenyl-2,3-diol 1,2-dioxygenase, large subunit: QS306_14195.
* 3,4-Dihydroxybenzoate => 3-Carboxy-cis,cis-muconate. 3,4-Dihydroxybenzoate + Oxygen <=> 3-Carboxy-cis,cis-muconate (R01631, EC 1.13.11.3). Catalysed by protocatechuate 3,4-dioxygenase, alpha subunit: pcaG (QS306_09505); protocatechuate 3,4-dioxygenase, beta subunit: pcaH (QS306_09500).
* 3-Carboxy-cis,cis-muconate => 2-Carboxy-2,5-dihydro-5-oxofuran-2-acetate. 2-Carboxy-2,5-dihydro-5-oxofuran-2-acetate <=> 3-Carboxy-cis,cis-muconate (R03307, EC 5.5.1.2). Catalysed by 3-carboxy-cis,cis-muconate cycloisomerase: QS306_14125.
* 2-Carboxy-2,5-dihydro-5-oxofuran-2-acetate => 2-Oxo-2,3-dihydrofuran-5-acetate. 2-Carboxy-2,5-dihydro-5-oxofuran-2-acetate <=> 2-Oxo-2,3-dihydrofuran-5-acetate + CO2 (R03470, EC 4.1.1.44). Catalysed by 3-oxoadipate enol-lactonase / 4-carboxymuconolactone decarboxylase: pcaD.
* 4-Hydroxybenzoate => 3,4-Dihydroxybenzoate. 4-Hydroxybenzoate + Oxygen + NADPH + H+ <=> 3,4-Dihydroxybenzoate + NADP+ + H2O (R01298, EC 1.14.13.2). Catalysed by p-hydroxybenzoate 3-monooxygenase: QS306_14110.
* Phenol => 4-Hydroxybenzoate. 4-Hydroxybenzoate <=> Phenol + CO2 (R01238, EC 4.1.1.61). Catalysed by flavin prenyltransferase: QS306_00730.
* 3-(3-Hydroxyphenyl)propanoic acid => 3-(2,3-Dihydroxyphenyl)propanoate. 3-(3-Hydroxyphenyl)propanoic acid + Oxygen + NADH + H+ <=> 3-(2,3-Dihydroxyphenyl)propanoate + H2O + NAD+ (R06786, EC 1.14.13.127). Catalysed by 3-(3-hydroxy-phenyl)propionate hydroxylase: QS306_15205.
* 1-Hydroxymethylnaphthalene => 1-Naphthaldehyde. 1-Hydroxymethylnaphthalene + NAD+ <=> 1-Naphthaldehyde + NADH + H+ (R06917, EC 1.1.1.1). Catalysed by S-(hydroxymethyl)glutathione dehydrogenase / alcohol dehydrogenase: QS306_11415; alcohol dehydrogenase, propanol-preferring: adhP (QS306_13095).
* (2-Naphthyl)methanol => 2-Naphthaldehyde. (2-Naphthyl)methanol + NAD+ <=> 2-Naphthaldehyde + NADH + H+ (R06927, EC 1.1.1.1). Catalysed by S-(hydroxymethyl)glutathione dehydrogenase / alcohol dehydrogenase: QS306_11415; alcohol dehydrogenase, propanol-preferring: adhP.

The pathway described above: Degradation of aromatic compounds - Paraburkholderia bonniea
KEGG pathway pbon01220
Class: Pathway map

Microorganisms are known to be capable of degrading diverse chemical substances including man-made chemicals in the environment that are mostly aromatic compounds. This diagram illustrates combination patterns of reaction modules for biodegradation of aromatic compounds, consisting of three main types of ring dihydroxylation modules, followed by meta- or ortho-cleavage modules, together with an optional preprocessing module for converting methyl group to carboxyl group on the aromatic ring.
